Pathway: Biosynthesis of unsaturated fatty acids - Brucella ceti TE10759-12
KEGG pathway bcet01040
Organism: Brucella ceti TE10759-12 (Prokaryotes > Bacteria > Alphaproteobacteria > Brucella)
Projected from a reference pathway through KEGG orthologs, so not all of it need apply to this organism.
Only part of this genome's gene assignments is listed here.
Class: Metabolism > Lipid metabolism

## Reactions
* Palmitoyl-CoA => Hexadecanoic acid. Palmitoyl-CoA + H2O <=> CoA + Hexadecanoic acid (R01274, EC 3.1.2.2, 3.1.2.20, 3.1.2.-). Catalysed by acyl-CoA thioesterase I: V910_101884; acyl-CoA thioesterase II: V910_100157.
